EMBL GEMs Acinetobacter radioresistens DSM 6976 NBRC 102413 CIP 103788: Nucleotides
Organism: Acinetobacter radioresistens DSM 6976 NBRC 102413 CIP 103788
3 reactions and 3 genes.
The model file names no subsystems; reactions are grouped by the subsystem or pathway that their identifiers have in BiGG, VMH, KEGG or MetaCyc, so a group may be only a fragment of its pathway.

reaction | equation | compartment | EC | gene rule | PMID
CPK1: Adenylate kinase | CMP + CTP <=> 2 CDP | cytosol | - | adk | -
CYTK2_1: Adenylate kinase | CTP + DCMP <=> CDP + DCDP | cytosol | - | adk | -
SADT: Sulfate adenylyltransferase | ATP + H+ + Sulfate => Adenosine 5'-phosphosulfate + Diphosphate | cytosol | 2.7.7.4 | cysD and WP_005027294.1 | -

Genes: adk, cysD, WP_005027294.1